AGORA2 Staphylococcus aureus M0066: Tyrosine metabolism
Organism: Staphylococcus aureus M0066
3 reactions and 4 genes.

1. prephenate dehydrogenase (PPND), EC 1.3.1.12
   NAD+ + Prephenate -> 3-(4-hydroxyphenyl)pyruvate + CO2 + NADH  (cytosol)
   Genes: 1157009.3.1915_15.peg

2. Tyrosine Transaminase (TYRTA), EC 2.6.1.1, 2.6.1.5, 2.6.1.57, 2.6.1.9
   2-Oxoglutarate + L-tyrosine <-> 3-(4-hydroxyphenyl)pyruvate + L-glutamate  (cytosol)
   Genes: 1157009.3.1233_17.peg or 1157009.3.2533_21.peg

3. PrephenateNADP+ oxidoreductase(decarboxylating) (PPND2), EC 1.3.1.13
   NADP+ + Prephenate -> 3-(4-hydroxyphenyl)pyruvate + CO2 + NADPH  (cytosol)
   Genes: SWM_RS13650

Genes: 1157009.3.1915_15.peg, SWM_RS13650, 1157009.3.1233_17.peg, 1157009.3.2533_21.peg